Cardiolipin Biosynthesis CL(i-12:0/a-15:0/i-16:0/i-22:0) (SMP0049963, PW050871)

Organism: Homo sapiens
Category: Disease

Description
Cardiolipin (CL) is an important component of the inner mitochondrial membrane where it constitutes about 20% of the total lipid composition. It is essential for the optimal function of numerous enzymes that are involved in mitochondrial energy metabolism. (Wikipedia) Cardiolipin biosynthesis occurs mainly in the mitochondria, but there also exists an alternative synthesis route for CDP-diacylglycerol that takes place in the endoplasmic reticulum. This second route may supplement this pathway. All membrane-localized enzymes are coloured dark green in the image. First, dihydroxyacetone phosphate (or glycerone phosphate) from glycolysis is used by the cytosolic enzyme glycerol-3-phosphate dehydrogenase [NAD(+)] to synthesize sn-glycerol 3-phosphate. Second, the mitochondrial outer membrane enzyme glycerol-3-phosphate acyltransferase esterifies an acyl-group to the sn-1 position of sn-glycerol 3-phosphate to form 1-acyl-sn-glycerol 3-phosphate (lysophosphatidic acid or LPA). Third, the enzyme 1-acyl-sn-glycerol-3-phosphate acyltransferase converts LPA into phosphatidic acid (PA or 1,2-diacyl-sn-glycerol 3-phosphate) by esterifying an acyl-group to the sn-2 position of the glycerol backbone. PA is then transferred to the inner mitochondrial membrane to continue cardiolipin synthesis. Fourth, magnesium-dependent phosphatidate cytidylyltransferase catalyzes the conversion of PA into CDP-diacylglycerol. Fifth, CDP-diacylglycerol--glycerol-3-phosphate 3-phosphatidyltransferase synthesizes phosphatidylglycerophosphate (PGP). Sixth, phosphatidylglycerophosphatase and protein-tyrosine phosphatase dephosphorylates PGP to form phosphatidylglycerol (PG). Last, cardiolipin synthase catalyzes the synthesis of cardiolipin by transferring a phosphatidyl group from a second CDP-diacylglycerol to PG. It requires a divalent metal cation cofactor. Newly synthesized cardiolipins undergo remodeling, a process carried out by the enzyme tafazzin. A mutated tafazzin gene disrupts this post-synthetic remodeling and causes Barth syndrome (BTHS), an X-linked human disease (PMID: 16973164). BTHS patients seem to lack acyl specificity and consequently, many potential cardiolipin species can exist (PMID: 16226238).

Reactions
1. NADH + Dihydroxyacetone phosphate + Hydrogen Ion => NAD + Glycerol 3-phosphate; enzyme: Glycerol-3-phosphate dehydrogenase [NAD(+)], cytoplasmic (GPD1)
2. Isododecanoyl-CoA + Glycerol 3-phosphate => Coenzyme A + LPA(i-12:0/0:0); enzyme: Glycerol-3-phosphate acyltransferase 1, mitochondrial (GPAM)
3. LPA(i-12:0/0:0) + Anteisopentadecanoyl-CoA => Coenzyme A + PA(i-12:0/a-15:0); enzyme: 1-acyl-sn-glycerol-3-phosphate acyltransferase epsilon (AGPAT5)
4. Cytidine triphosphate + PA(i-12:0/a-15:0) => CDP-DG(i-12:0/a-15:0) + Pyrophosphate; enzyme: Phosphatidate cytidylyltransferase 2 (CDS2); EC 2.7.7.41
5. CDP-DG(i-12:0/a-15:0) + Glycerol 3-phosphate => Cytidine monophosphate + PGP(i-12:0/a-15:0); enzyme: CDP-diacylglycerol--glycerol-3-phosphate 3-phosphatidyltransferase, mitochondrial (PGS1); EC 2.7.8.5
6. Water + PGP(i-12:0/a-15:0) => PG(i-12:0/a-15:0) + Phosphate; enzyme: Phosphatidylglycerophosphatase and protein-tyrosine phosphatase 1 (PTPMT1)
7. CDP-DG(i-16:0/i-22:0) + PG(i-12:0/a-15:0) => Cytidine monophosphate + CL(i-12:0/a-15:0/i-16:0/i-22:0); enzyme: Cardiolipin synthase (CRLS1)

Linked pathways
Glycolysis via Dihydroxyacetone phosphate

Proteins
Phosphatidate cytidylyltransferase 2 (CDS2, O95674); Cardiolipin synthase (CRLS1, Q9UJA2); CDP-diacylglycerol--glycerol-3-phosphate 3-phosphatidyltransferase, mitochondrial (PGS1, Q32NB8); Glycerol-3-phosphate acyltransferase 1, mitochondrial (GPAM, Q9HCL2); Glycerol-3-phosphate dehydrogenase [NAD(+)], cytoplasmic (GPD1, P21695); Phosphatidylglycerophosphatase and protein-tyrosine phosphatase 1 (PTPMT1, Q8WUK0); 1-acyl-sn-glycerol-3-phosphate acyltransferase epsilon (AGPAT5, Q9NUQ2)

Metabolites
Anteisopentadecanoyl-CoA; CDP-DG(i-12:0/a-15:0); CDP-DG(i-16:0/i-22:0); CL(i-12:0/a-15:0/i-16:0/i-22:0); Coenzyme A; Cytidine monophosphate; Cytidine triphosphate; Dihydroxyacetone phosphate; Glycerol 3-phosphate; Hydrogen Ion; Isododecanoyl-CoA; LPA(i-12:0/0:0); NAD; NADH; PA(i-12:0/a-15:0); PG(i-12:0/a-15:0); PGP(i-12:0/a-15:0); Phosphate; Pyrophosphate; Water

References
PMID 16678169, PMID 21173190, PMID 22409430, PMID 18238778, PMID 16460752, PMID 24549054, PMID 7772607, PMID 14702039, PMID 17974005